A KEGG organism pathway
Organism: Pseudomonas chlororaphis subsp. piscium (Prokaryotes > Bacteria > other Gammaproteobacteria > Pseudomonas)
The steps and any description are KEGG's general ones. This genome's genes are matched to them by orthology.

## Reaction sequence 1 (genes listed for only part of it)
1) L-Glutamate => 4-Aminobutanoate. Reaction R00261. No gene is listed for this step.
2) 4-Aminobutanoate <=> Succinate semialdehyde. 4-Aminobutanoate + 2-Oxoglutarate <=> Succinate semialdehyde + L-Glutamate (R01648, EC 2.6.1.19). Catalysed by 4-aminobutyrate aminotransferase / (S)-3-amino-2-methylpropionate transaminase / 5-aminovalerate transaminase: C4K32_4995; 5-aminovalerate/4-aminobutyrate aminotransferase: C4K32_0207.
3) Succinate semialdehyde => Succinate. Succinate semialdehyde + NAD+ + H2O <=> Succinate + NADH + H+ (R00713, EC 1.2.1.16, 1.2.1.24). Catalysed by succinate-semialdehyde dehydrogenase / glutarate-semialdehyde dehydrogenase: C4K32_0206; succinate-semialdehyde dehydrogenase: C4K32_3234. Alternatively: Succinate semialdehyde + NADP+ + H2O <=> Succinate + NADPH + H+ (R00714, EC 1.2.1.16, 1.2.1.79). Catalysed by succinate-semialdehyde dehydrogenase / glutarate-semialdehyde dehydrogenase: C4K32_0206; succinate-semialdehyde dehydrogenase: C4K32_3234.

## Reaction sequence 2 (genes listed for only part of it)
1) Acetyl-CoA <=> Acetoacetyl-CoA. 2 Acetyl-CoA <=> CoA + Acetoacetyl-CoA (R00238, EC 2.3.1.9). Catalysed by acetyl-CoA C-acetyltransferase: C4K32_1920, C4K32_2305, C4K32_3070, C4K32_3364, C4K32_5354, C4K32_0763.
2) Acetoacetyl-CoA + Acetyl-CoA => (S)-3-Hydroxy-3-methylglutaryl-CoA. Reaction R01978. No gene is listed for this step.
3) (S)-3-Hydroxy-3-methylglutaryl-CoA => Acetoacetate + Acetyl-CoA. (S)-3-Hydroxy-3-methylglutaryl-CoA <=> Acetyl-CoA + Acetoacetate (R01360, EC 4.1.3.4). Catalysed by hydroxymethylglutaryl-CoA lyase: C4K32_4024.
4) Acetoacetate <=> (R)-3-Hydroxybutanoate. (R)-3-Hydroxybutanoate + NAD+ <=> Acetoacetate + NADH + H+ (R01361, EC 1.1.1.30). Catalysed by 3-hydroxybutyrate dehydrogenase: C4K32_3744, C4K32_5563.
5) From the product of step 3: Acetoacetate => Acetone. Reaction R01366. No gene is listed for this step.

## Further reactions
Acetoacetate <=> Acetoacetyl-CoA. Succinyl-CoA + Acetoacetate <=> Succinate + Acetoacetyl-CoA (R00410, EC 2.8.3.5). Catalysed by 3-oxoacid CoA-transferase subunit A: C4K32_2307; 3-oxoacid CoA-transferase subunit B: C4K32_2306.
Acetoacetate => Acetoacetyl-CoA. ATP + Acetoacetate + CoA <=> AMP + Diphosphate + Acetoacetyl-CoA (R01357, EC 6.2.1.16). Catalysed by acetoacetyl-CoA synthetase: C4K32_3745.
Succinate <=> Fumarate. Quinone + Succinate <=> Hydroquinone + Fumarate (R02164, EC 1.3.5.1). Catalysed by succinate dehydrogenase flavoprotein subunit: C4K32_1796; succinate dehydrogenase iron-sulfur subunit: C4K32_1797; succinate dehydrogenase cytochrome b subunit: C4K32_1794; succinate dehydrogenase membrane anchor subunit: C4K32_1795.
Pyruvate => (S)-2-Acetolactate. (S)-2-Acetolactate + CO2 <=> 2 Pyruvate (R00226, EC 2.2.1.6). Catalysed by acetolactate synthase I/II/III large subunit: C4K32_4918, C4K32_5325; acetolactate synthase I/III small subunit: C4K32_5324.
(R)-Acetoin <=> (R,R)-Butane-2,3-diol. (R,R)-Butane-2,3-diol + NAD+ <=> (R)-Acetoin + NADH + H+ (R02946, EC 1.1.1.4). Catalysed by (R,R)-butanediol dehydrogenase / meso-butanediol dehydrogenase / diacetyl reductase: C4K32_3439.
Diacetyl => (R)-Acetoin. (R)-Acetoin + NAD+ <=> Diacetyl + NADH + H+ (R02855, EC 1.1.1.303). Catalysed by (R,R)-butanediol dehydrogenase / meso-butanediol dehydrogenase / diacetyl reductase: C4K32_3439.
Butanoyl-CoA => Crotonoyl-CoA. Butanoyl-CoA + FAD <=> FADH2 + Crotonoyl-CoA (R01175, EC 1.3.8.1). Catalysed by butyryl-CoA dehydrogenase: C4K32_3071.
Crotonoyl-CoA => Butanoyl-CoA. Butanoyl-CoA + NAD+ <=> Crotonoyl-CoA + NADH + H+ (R01171, EC 1.3.1.44). Catalysed by enoyl-[acyl-carrier protein] reductase / trans-2-enoyl-CoA reductase (NAD+): C4K32_2749.
Crotonoyl-CoA <=> (S)-3-Hydroxybutanoyl-CoA. (S)-3-Hydroxybutanoyl-CoA <=> Crotonoyl-CoA + H2O (R03026, EC 4.2.1.17). Catalysed by enoyl-CoA hydratase: C4K32_2993, C4K32_3072, C4K32_0393; 3-hydroxyacyl-CoA dehydrogenase / enoyl-CoA hydratase / 3-hydroxybutyryl-CoA epimerase: C4K32_1921; 3-hydroxyacyl-CoA dehydrogenase / enoyl-CoA hydratase / 3-hydroxybutyryl-CoA epimerase / enoyl-CoA isomerase: C4K32_2036.
(S)-3-Hydroxybutanoyl-CoA <=> Acetoacetyl-CoA. (S)-3-Hydroxybutanoyl-CoA + NAD+ <=> Acetoacetyl-CoA + NADH + H+ (R01975, EC 1.1.1.35). Catalysed by 3-hydroxyacyl-CoA dehydrogenase / enoyl-CoA hydratase / 3-hydroxybutyryl-CoA epimerase: C4K32_1921; 3-hydroxyacyl-CoA dehydrogenase / enoyl-CoA hydratase / 3-hydroxybutyryl-CoA epimerase / enoyl-CoA isomerase: C4K32_2036; 3-hydroxyacyl-CoA dehydrogenase: C4K32_3133.
(S)-3-Hydroxybutanoyl-CoA <=> Acetoacetyl-CoA. (S)-3-Hydroxybutanoyl-CoA + NADP+ <=> Acetoacetyl-CoA + NADPH + H+ (R01976, EC 1.1.1.157). Catalysed by 3-hydroxybutyryl-CoA dehydrogenase: C4K32_2184, C4K32_2991, C4K32_0394, C4K32_0922.
(S)-3-Hydroxybutanoyl-CoA <=> (R)-3-Hydroxybutanoyl-CoA (R03276, EC 5.1.2.3). Catalysed by 3-hydroxyacyl-CoA dehydrogenase / enoyl-CoA hydratase / 3-hydroxybutyryl-CoA epimerase: C4K32_1921; 3-hydroxyacyl-CoA dehydrogenase / enoyl-CoA hydratase / 3-hydroxybutyryl-CoA epimerase / enoyl-CoA isomerase: C4K32_2036.
(R)-3-Hydroxybutanoyl-CoA <=> Crotonoyl-CoA. (R)-3-Hydroxybutanoyl-CoA <=> Crotonoyl-CoA + H2O (R03027, EC 4.2.1.55). Catalysed by 3-hydroxybutyryl-CoA dehydratase: C4K32_4787.
(R)-3-Hydroxybutanoyl-CoA <=> Poly-beta-hydroxybutyrate. n (R)-3-Hydroxybutanoyl-CoA <=> Poly-beta-hydroxybutyrate + n CoA (R04254, EC 2.3.1.304). Catalysed by poly[(R)-3-hydroxyalkanoate] polymerase subunit PhaC: C4K32_0444, C4K32_0446.
2-Hydroxyglutarate <=> 2-Hydroxyglutaryl-CoA. Acetyl-CoA + 2-Hydroxyglutarate <=> Acetate + 2-Hydroxyglutaryl-CoA (R04000, EC 2.8.3.12). Catalysed by glutaconate CoA-transferase, subunit A: C4K32_1411; glutaconate CoA-transferase, subunit B: C4K32_1412.
Succinyl-CoA <=> Succinate. Succinyl-CoA + Acetate <=> Acetyl-CoA + Succinate (R10343, EC 2.8.3.18). Catalysed by succinyl-CoA:acetate CoA-transferase: C4K32_0114.
meso-2,3-Butanediol <=> (S)-Acetoin. meso-2,3-Butanediol + NAD+ <=> (S)-Acetoin + NADH + H+ (R10504, EC 1.1.1.-). Catalysed by (R,R)-butanediol dehydrogenase / meso-butanediol dehydrogenase / diacetyl reductase: C4K32_3439.

## Compounds on the reference map, across all species
Pyruvate; Acetyl-CoA; L-Glutamate; 2-Oxoglutarate; Succinate; Succinyl-CoA; Fumarate; Methanol; Butanoyl-CoA; Acetoacetate; Acetone; Succinate semialdehyde; Butanoic acid; Acetoacetyl-CoA; 4-Aminobutanoate; (S)-3-Hydroxy-3-methylglutaryl-CoA; (R)-Malate; Diacetyl; (R)-Acetoin; Crotonoyl-CoA; 4-Hydroxybutanoic acid; (R)-3-Hydroxybutanoate; (S)-3-Hydroxybutanoyl-CoA; Maleic acid; Butanal; (S)-Acetoin; Propan-2-ol; Vinylacetyl-CoA; Glutaconyl-1-CoA; Butanoylphosphate; 2-Hydroxyglutarate; (R,R)-Butane-2,3-diol; (S,S)-Butane-2,3-diol; 2-Hydroxyglutaryl-CoA; (R)-3-Hydroxybutanoyl-CoA; (R)-3-((R)-3-Hydroxybutanoyloxy)butanoate; (S)-2-Acetolactate; 1-Butanol; Poly-beta-hydroxybutyrate; 3-Butynoate; 3-Butyn-1-al; 3-Butyn-1-ol; 4-Hydroxybutyryl-CoA; Methyl acetate; meso-2,3-Butanediol; Propane; Butane

This pathway is Butanoate metabolism - Pseudomonas chlororaphis subsp. piscium.
KEGG pathway pchp00650
Class: Metabolism > Carbohydrate metabolism

## Related pathways
Glycolysis / Gluconeogenesis; Citrate cycle (TCA cycle); Alanine, aspartate and glutamate metabolism; Arginine and proline metabolism; Pyruvate metabolism; Vitamin B6 metabolism
